One subsystem of AGORA2 Clostridioides difficile CD37, a genome-scale metabolic model of Clostridioides difficile CD37, version 2.01: 175 reactions and 52 genes (part 2 of 2).

88. isotetradecanoyl-CDPdiacylglycerolsn-glycerol-3-phosphate 3-phosphatidyltransferase, EC 2.7.8.5
   CDP-1,2-diisotetradecanoylglycerol (12-methyl-tridecanoyl, iso-C14) + Glycerol 3-phosphate -> CMP + H+ + Phosphatidylglycerophosphate (12-methyltridecanoyl, iso-C14)  (cytosol)
   Genes: MUI_RS0118890 or WP_009889106.1

89. isotetradecanoyl-Phosphatidylglycerophosphate phosphohydrolase, EC 3.1.3.27
   H2O + Phosphatidylglycerophosphate (12-methyltridecanoyl, iso-C14) -> Phosphatidylglycerol (12-methyltridecanoyl, iso-C14) + phosphate  (cytosol)
   Genes: MUI_RS0103650

90. isopentadecanoyl-glycerol-3-phosphate O-acyltransferase, EC 2.3.1.15
   Glycerol 3-phosphate + H+ + fa3coa,Iso-C15:0 CoA Isopentadecanoyl-CoA -> 1-isopentadecanoyl-sn-glycerol 3-phosphate (13-methyl-tetradecanoyl, iso-C15) + CoA  (cytosol)
   Genes: WP_016728475.1 or (MUI_RS0100655 and MUI_RS0117470)

91. isopentadecanoyl-1-acylglycerol-3-phosphate O-acyltransferase, EC 2.3.1.51
   1-isopentadecanoyl-sn-glycerol 3-phosphate (13-methyl-tetradecanoyl, iso-C15) + fa3coa,Iso-C15:0 CoA Isopentadecanoyl-CoA -> CoA + H+ + 1,2-diisopentadecanoyl-sn-glycerol 3-phosphate (13-methyl-tetradecanoyl, iso-C15)  (cytosol)
   Genes: MUI_RS0102695 or MUI_RS0103225 or KNZ77_RS08985 or KNZ77_RS08480

92. isopentadecanoyl-phosphatidate cytidylyltransferase, EC 2.7.7.41
   CTP + H+ + 1,2-diisopentadecanoyl-sn-glycerol 3-phosphate (13-methyl-tetradecanoyl, iso-C15) -> CDP-1,2-diisopentadecanoylglycerol (13-methyl-tetradecanoyl, iso-C15) + Diphosphate  (cytosol)
   Genes: KNZ77_RS10455 or MUI_RS0110910

93. isopentadecanoyl-CDPdiacylglycerolsn-glycerol-3-phosphate 3-phosphatidyltransferase, EC 2.7.8.5
   CDP-1,2-diisopentadecanoylglycerol (13-methyl-tetradecanoyl, iso-C15) + Glycerol 3-phosphate -> CMP + H+ + Phosphatidylglycerophosphate (13-methyltetradecanoyl, iso-C15)  (cytosol)
   Genes: WP_009889106.1 or MUI_RS0118890

94. isopentadecanoyl-Phosphatidylglycerophosphate phosphohydrolase, EC 3.1.3.27
   H2O + Phosphatidylglycerophosphate (13-methyltetradecanoyl, iso-C15) -> Phosphatidylglycerol (13-methyltetradecanoyl, iso-C15) + phosphate  (cytosol)
   Genes: MUI_RS0103650

95. isohexadecanoyl-glycerol-3-phosphate O-acyltransferase, EC 2.3.1.15
   Glycerol 3-phosphate + H+ + fa6coa,Iso-C16:0 CoA Isohexadecanoyl-CoA -> 1-isohexadecanoyl-sn-glycerol 3-phosphate (14-methyl-pentadecanoyl, iso-C16) + CoA  (cytosol)
   Genes: WP_016728475.1 or (MUI_RS0100655 and MUI_RS0117470)

96. isohexadecanoyl-1-acylglycerol-3-phosphate O-acyltransferase, EC 2.3.1.51
   1-isohexadecanoyl-sn-glycerol 3-phosphate (14-methyl-pentadecanoyl, iso-C16) + fa6coa,Iso-C16:0 CoA Isohexadecanoyl-CoA -> CoA + H+ + 1,2-diisohexadecanoyl-sn-glycerol 3-phosphate (14-methyl-pentadecanoyl, iso-C16)  (cytosol)
   Genes: MUI_RS0103225 or MUI_RS0102695 or KNZ77_RS08480 or KNZ77_RS08985

97. isohexadecanoyl-phosphatidate cytidylyltransferase, EC 2.7.7.41
   CTP + H+ + 1,2-diisohexadecanoyl-sn-glycerol 3-phosphate (14-methyl-pentadecanoyl, iso-C16) -> CDP-1,2-diisohexadecanoylglycerol (14-methyl-pentadecanoyl, iso-C16) + Diphosphate  (cytosol)
   Genes: KNZ77_RS10455 or MUI_RS0110910

98. isohexadecanoyl-CDPdiacylglycerolsn-glycerol-3-phosphate 3-phosphatidyltransferase, EC 2.7.8.5
   CDP-1,2-diisohexadecanoylglycerol (14-methyl-pentadecanoyl, iso-C16) + Glycerol 3-phosphate -> CMP + H+ + Phosphatidylglycerophosphate (14-methylpentadecanoyl, iso-C16)  (cytosol)
   Genes: MUI_RS0118890 or WP_009889106.1

99. isohexadecanoyl-Phosphatidylglycerophosphate phosphohydrolase, EC 3.1.3.27
   H2O + Phosphatidylglycerophosphate (14-methylpentadecanoyl, iso-C16) -> Phosphatidylglycerol (14-methylpentadecanoyl, iso-C16) + phosphate  (cytosol)
   Genes: MUI_RS0103650

100. isoheptadecanoyl-glycerol-3-phosphate O-acyltransferase, EC 2.3.1.15
   Glycerol 3-phosphate + fa11coa, Iso-C17:0 CoA Isoheptadecanoyl-CoA -> 1-isoheptadecanoyl-sn-glycerol 3-phosphate (15-methyl-hexadecanoyl, iso-C17) + CoA  (cytosol)
   Genes: WP_016728475.1 or (MUI_RS0100655 and MUI_RS0117470)

101. isoheptadecanoyl-1-acylglycerol-3-phosphate O-acyltransferase, EC 2.3.1.51
   1-isoheptadecanoyl-sn-glycerol 3-phosphate (15-methyl-hexadecanoyl, iso-C17) + fa11coa, Iso-C17:0 CoA Isoheptadecanoyl-CoA -> CoA + 1,2-diisoheptadecanoyl-sn-glycerol 3-phosphate (15-methyl-hexadecanoyl, iso-C17)  (cytosol)
   Genes: MUI_RS0103225 or MUI_RS0102695 or KNZ77_RS08480 or KNZ77_RS08985

102. isoheptadecanoyl-phosphatidate cytidylyltransferase, EC 2.7.7.41
   CTP + H+ + 1,2-diisoheptadecanoyl-sn-glycerol 3-phosphate (15-methyl-hexadecanoyl, iso-C17) -> CDP-1,2-diisoheptadecanoylglycerol (15-methyl-hexadecanoyl, iso-C17) + Diphosphate  (cytosol)
   Genes: MUI_RS0110910 or KNZ77_RS10455

103. isoheptadecanoyl-CDPdiacylglycerolsn-glycerol-3-phosphate 3-phosphatidyltransferase, EC 2.7.8.5
   CDP-1,2-diisoheptadecanoylglycerol (15-methyl-hexadecanoyl, iso-C17) + Glycerol 3-phosphate -> CMP + H+ + Phosphatidylglycerophosphate (15-methyl-hexadecanoyl, iso-C17)  (cytosol)
   Genes: MUI_RS0118890 or WP_009889106.1

104. isoheptadecanoyl-Phosphatidylglycerophosphate phosphohydrolase, EC 3.1.3.27
   H2O + Phosphatidylglycerophosphate (15-methyl-hexadecanoyl, iso-C17) -> Phosphatidylglycerol (15-methyl-hexadecanoyl, iso-C17) + phosphate  (cytosol)
   Genes: MUI_RS0103650

105. isoheptadecanoyl-CDPdiacylglycerol-serine O-phosphatidyltransferase, EC 2.7.8.8
   CDP-1,2-diisoheptadecanoylglycerol (15-methyl-hexadecanoyl, iso-C17) + L-serine -> CMP + H+ + Phosphatidylserine (15-methyl-hexadecanoyl, iso-C17)  (cytosol)

106. isoheptadecanoyl-phosphatidylserine decarboxylase, EC 4.1.1.65
   H+ + Phosphatidylserine (15-methyl-hexadecanoyl, iso-C17) -> CO2 + Phosphatidylethanolamine (15-methyl-hexadecanoyl, iso-C17)  (cytosol)

107. glycerol-3-phosphate cytidylyltransferase, EC 2.7.7.39
   CTP + Glycerol 3-phosphate + H+ -> CDPglycerol + Diphosphate  (cytosol)

108. Glycerol-3-Phosphate Dehydrogenase (NAD), EC 1.1.1.94
   Glycerol 3-phosphate + NAD+ <-> Dihydroxyacetone phosphate + H+ + NADH  (cytosol)
   Genes: MUI_RS0100650 or MUI_RS0100650

109. Acyl-CoA:glycerone-phosphate O-acyltransferase
   Acyl coenzyme A + Dihydroxyacetone phosphate <-> 1-acylglycerone 3-phosphate(2-) + CoA + H+  (cytosol)
   Genes: MUI_RS0103265 or KNZ77_RS09025

110. glycerol-3-phosphate dehydrogenase (NADP), EC 1.1.1.94
   Glycerol 3-phosphate + NADP+ -> Dihydroxyacetone phosphate + H+ + NADPH  (cytosol)
   Genes: MUI_RS0100650 or MUI_RS0100650

111. glycerol-3-phosphate dehydrogenase (ubiquinone-8), EC 1.1.99.5
   Glycerol 3-phosphate + Ubiquinone-8 -> Dihydroxyacetone phosphate + Ubiquinol-8  (cytosol)
   Genes: KNZ77_RS12970

112. glycerol 3 phosphate dehydrogenase FAD irreversible
   FAD + Glycerol 3-phosphate -> Dihydroxyacetone phosphate + FADH2  (cytosol)
   Genes: KNZ77_RS12970

113. anteisopentadecanoyl-UDP-glucosyltransferase (monoglucosyl)
   1,2-Dianteisopentadecanoyl-sn-glycerol + UDPglucose <-> H+ + Monoglucosyl-1,2 dianteisopentadecanoylglycerol + UDP  (cytosol)
   Genes: MUI_RS0107850

114. anteisopentadecanoyl-UDP-glucosyltransferase (diglucosyl)
   Monoglucosyl-1,2 dianteisopentadecanoylglycerol + UDPglucose <-> Diglucosyl-1,2 dianteisopentadecanoylglycerol + H+ + UDP  (cytosol)
   Genes: MUI_RS0107850

115. Choline Phosphate Cytididyltransferase, EC 2.7.7.15
   choline phosphate(1-) + CTP + H+ -> CDPcholine + Diphosphate  (cytosol)
   Genes: WP_032507011.1

116. CDPcholine:1-alkenyl-2-acylglycerol cholinephosphotransferase
   1-Alkenyl-2-acylglycerol + CDPcholine <-> Choline plasmalogen + CMP + H+  (cytosol)
   Genes: cobS

117. Choline-Phosphate Cytidylyltransferase, EC 2.7.7.15
   CTP + H+ + N-Trimethyl-2-aminoethylphosphonate -> CMP-N-trimethyl-2-aminoethylphosphonate + Diphosphate  (cytosol)
   Genes: WP_032507011.1

118. diacylglycerol kinase (n-C12:0), EC 2.7.1.107
   1,2-Diacyl-sn-glycerol (didodecanoyl, n-C12:0) + ATP -> ADP + H+ + 1,2-didodecanoyl-sn-glycerol 3-phosphate  (cytosol)
   Genes: MUI_RS0105910 or KNZ77_RS11990

119. diacylglycerol kinase (n-C14:0), EC 2.7.1.107
   1,2-Diacyl-sn-glycerol (ditetradecanoyl, n-C14:0) + ATP -> ADP + H+ + 1,2-ditetradecanoyl-sn-glycerol 3-phosphate  (cytosol)
   Genes: MUI_RS0105910 or KNZ77_RS11990

120. diacylglycerol kinase (n-C14:1), EC 2.7.1.107
   1,2-Diacyl-sn-glycerol (ditetradec-7-enoyl, n-C14:1) + ATP -> ADP + H+ + 1,2-ditetradec-7-enoyl-sn-glycerol 3-phosphate  (cytosol)
   Genes: KNZ77_RS11990 or MUI_RS0105910

121. diacylglycerol kinase (n-C16:0), EC 2.7.1.107
   1,2-Diacyl-sn-glycerol (dihexadecanoyl, n-C16:0) + ATP -> ADP + H+ + 1,2-dihexadecanoyl-sn-glycerol 3-phosphate  (cytosol)
   Genes: MUI_RS0105910 or KNZ77_RS11990

122. diacylglycerol kinase (n-C16:1), EC 2.7.1.107
   1,2-Diacyl-sn-glycerol (dihexadec-9-enoyl, n-C16:1) + ATP -> ADP + H+ + 1,2-dihexadec-9-enoyl-sn-glycerol 3-phosphate  (cytosol)
   Genes: MUI_RS0105910 or KNZ77_RS11990

123. diacylglycerol kinase (n-C18:0), EC 2.7.1.107
   1,2-Diacyl-sn-glycerol (dioctadecanoyl, n-C18:0) + ATP -> ADP + H+ + 1,2-dioctadecanoyl-sn-glycerol 3-phosphate  (cytosol)
   Genes: KNZ77_RS11990 or MUI_RS0105910

124. diacylglycerol kinase (n-C18:1), EC 2.7.1.107
   1,2-Diacyl-sn-glycerol (dioctadec-11-enoyl, n-C18:1) + ATP -> ADP + H+ + 1,2-dioctadec-11-enoyl-sn-glycerol 3-phosphate  (cytosol)
   Genes: KNZ77_RS11990 or MUI_RS0105910

125. Ethanolamine-Phosphate Cytidylyltransferase, EC 2.7.7.14
   (2-Aminoethyl)phosphonate + CTP + H+ -> CMP-2-aminoethylphosphonate + Diphosphate  (cytosol)
   Genes: MUI_RS0115245

126. Glycerophosphodiester Phosphodiesterase (Glycerophosphocholine), EC 3.1.4.2, 3.1.4.46
   sn-Glycero-3-phosphocholine + H2O -> Choline + Glycerol 3-phosphate + H+  (cytosol)
   Genes: MUI_RS0118495 or WP_009896309.1 or WP_016729570.1 or MUI_RS0118380

127. Choline dehydrogenase (NADP)
   Choline + NADP+ <-> betaine aldehyde + H+ + NADPH  (cytosol)
   Genes: MUI_RS0108950 or MUI_RS0103425 or WP_016729048.1 or MUI_RS0108790 or MUI_RS0106420 or WP_003435962.1 or MUI_RS0102475 or WP_003440005.1

128. anteisoheptadecanoyl-Diacylglycerol kinase, EC 2.7.1.107
   1,2-Dianteisoheptadecanoyl-sn-glycerol + ATP -> ADP + H+ + 1,2-dianteisoheptadecanoyl-sn-glycerol 3-phosphate (14-methyl-hexadecanoyl, anteiso-C17)  (cytosol)
   Genes: KNZ77_RS11990 or MUI_RS0105910

129. anteisopentadecanoyl-Diacylglycerol kinase, EC 2.7.1.107
   1,2-Dianteisopentadecanoyl-sn-glycerol + ATP -> ADP + H+ + 1,2-dianteisopentadecanoyl-sn-glycerol 3-phosphate (12-methyl-tetradecanoyl, anteiso-C15)  (cytosol)
   Genes: KNZ77_RS11990 or MUI_RS0105910

130. isoheptadecanoyl-Diacylglycerol kinase, EC 2.7.1.107
   1,2-Diisoheptadecanoyl-sn-glycerol + ATP -> ADP + H+ + 1,2-diisoheptadecanoyl-sn-glycerol 3-phosphate (15-methyl-hexadecanoyl, iso-C17)  (cytosol)
   Genes: MUI_RS0105910 or KNZ77_RS11990

131. isohexadecanoyl-Diacylglycerol kinase, EC 2.7.1.107
   1,2-Diisohexadecanoyl-sn-glycerol + ATP -> ADP + H+ + 1,2-diisohexadecanoyl-sn-glycerol 3-phosphate (14-methyl-pentadecanoyl, iso-C16)  (cytosol)
   Genes: KNZ77_RS11990 or MUI_RS0105910

132. isopentadecanoyl-Diacylglycerol kinase, EC 2.7.1.107
   1,2-Diisopentadecanoyl-sn-glycerol + ATP -> ADP + H+ + 1,2-diisopentadecanoyl-sn-glycerol 3-phosphate (13-methyl-tetradecanoyl, iso-C15)  (cytosol)
   Genes: MUI_RS0105910 or KNZ77_RS11990

133. isotetradecanoyl-Diacylglycerol kinase, EC 2.7.1.107
   1,2-Diisotetradecanoyl-sn-glycerol + ATP -> ADP + H+ + 1,2-diisotetradecanoyl-sn-glycerol 3-phosphate (12-methyl-tridecanoyl, iso-C14)  (cytosol)
   Genes: MUI_RS0105910 or KNZ77_RS11990

134. Lysolecithin 2,3-acylmutase
   2-Acyl-Sn-Glycero-3-Phosphocholine <-> lysophosphatidylcholine  (cytosol)
   Genes: MUI_RS0112255 or WP_016729203.1

135. Lysophospholipase L1 (2-acylglycerophosphoethanolamine, n-C12:0), EC 3.1.1.5
   1-Acyl-sn-glycero-3-phosphoethanolamine (n-C12:0) + H2O -> laurate + sn-Glycero-3-phosphoethanolamine + H+  (cytosol)
   Genes: MUI_RS0116460 or MUI_RS0107085

136. Glycerophosphodiester phosphodiesterase (Glycerophosphoethanolamine), EC 3.1.4.46
   sn-Glycero-3-phosphoethanolamine + H2O -> Ethanolamine + Glycerol 3-phosphate + H+  (cytosol)
   Genes: WP_016729570.1 or MUI_RS0118380 or MUI_RS0118495 or WP_009896309.1

137. Lysophospholipase L1 (2-acylglycerophosphoethanolamine, n-C14:0), EC 3.1.1.5
   1-Acyl-sn-glycero-3-phosphoethanolamine (n-C14:0) + H2O -> sn-Glycero-3-phosphoethanolamine + H+ + tetradecanoate (n-C14:0)  (cytosol)
   Genes: MUI_RS0116460 or MUI_RS0107085

138. Lysophospholipase L1 (2-acylglycerophosphoethanolamine, n-C14:1), EC 3.1.1.5
   1-Acyl-sn-glycero-3-phosphoethanolamine (n-C14:1) + H2O -> sn-Glycero-3-phosphoethanolamine + H+ + tetradecenoate (n-C14:1)  (cytosol)
   Genes: MUI_RS0116460 or MUI_RS0107085

139. Lysophospholipase L1 (2-acylglycerophosphoethanolamine, n-C16:0), EC 3.1.1.5
   1-Acyl-sn-glycero-3-phosphoethanolamine (n-C16:0) + H2O -> sn-Glycero-3-phosphoethanolamine + H+ + Hexadecanoate (n-C16:0)  (cytosol)
   Genes: MUI_RS0116460 or MUI_RS0107085

140. Lysophospholipase L1 (2-acylglycerophosphoethanolamine, n-C16:1), EC 3.1.1.5
   1-Acyl-sn-glycero-3-phosphoethanolamine (n-C16:1) + H2O -> sn-Glycero-3-phosphoethanolamine + H+ + Hexadecenoate (n-C16:1)  (cytosol)
   Genes: MUI_RS0116460 or MUI_RS0107085

141. Lysophospholipase L1 (2-acylglycerophosphoethanolamine, n-C18:0), EC 3.1.1.5
   1-Acyl-sn-glycero-3-phosphoethanolamine (n-C18:0) + H2O -> sn-Glycero-3-phosphoethanolamine + H+ + octadecanoate (n-C18:0)  (cytosol)
   Genes: MUI_RS0116460 or MUI_RS0107085

142. Lysophospholipase L1 (2-acylglycerophosphoethanolamine, n-C18:1), EC 3.1.1.5
   1-Acyl-sn-glycero-3-phosphoethanolamine (n-C18:1) + H2O -> sn-Glycero-3-phosphoethanolamine + H+ + octadecenoate (n-C18:1)  (cytosol)
   Genes: MUI_RS0116460 or MUI_RS0107085

143. Lysophospholipase L1 (2-acylglycerophosphoglycerol, n-C12:0), EC 3.1.1.5
   1-Acyl-sn-glycero-3-phosphoglycerol (n-C12:0) + H2O -> laurate + Glycerophosphoglycerol + H+  (cytosol)
   Genes: MUI_RS0116460 or MUI_RS0107085

144. Glycerophosphodiester phosphodiesterase (Glycerophosphoglycerol), EC 3.1.4.46
   Glycerophosphoglycerol + H2O -> Glycerol 3-phosphate + Glycerol + H+  (cytosol)
   Genes: MUI_RS0118380 or WP_016729570.1 or WP_009896309.1 or MUI_RS0118495

145. Lysophospholipase L1 (2-acylglycerophosphoglycerol, n-C14:0), EC 3.1.1.5
   1-Acyl-sn-glycero-3-phosphoglycerol (n-C14:0) + H2O -> Glycerophosphoglycerol + H+ + tetradecanoate (n-C14:0)  (cytosol)
   Genes: MUI_RS0116460 or MUI_RS0107085

146. Lysophospholipase L1 (2-acylglycerophosphoglycerol, n-C14:1), EC 3.1.1.5
   1-Acyl-sn-glycero-3-phosphoglycerol (n-C14:1) + H2O -> Glycerophosphoglycerol + H+ + tetradecenoate (n-C14:1)  (cytosol)
   Genes: MUI_RS0116460 or MUI_RS0107085

147. Lysophospholipase L1 (2-acylglycerophosphoglycerol, n-C16:0), EC 3.1.1.5
   1-Acyl-sn-glycero-3-phosphoglycerol (n-C16:0) + H2O -> Glycerophosphoglycerol + H+ + Hexadecanoate (n-C16:0)  (cytosol)
   Genes: MUI_RS0116460 or MUI_RS0107085

148. Lysophospholipase L1 (2-acylglycerophosphoglycerol, n-C16:1), EC 3.1.1.5
   1-Acyl-sn-glycero-3-phosphoglycerol (n-C16:1) + H2O -> Glycerophosphoglycerol + H+ + Hexadecenoate (n-C16:1)  (cytosol)
   Genes: MUI_RS0116460 or MUI_RS0107085

149. Lysophospholipase L1 (2-acylglycerophosphoglycerol, n-C18:0), EC 3.1.1.5
   1-Acyl-sn-glycero-3-phosphoglycerol (n-C18:0) + H2O -> Glycerophosphoglycerol + H+ + octadecanoate (n-C18:0)  (cytosol)
   Genes: MUI_RS0116460 or MUI_RS0107085

150. Lysophospholipase L1 (2-acylglycerophosphoglycerol, n-C18:1), EC 3.1.1.5
   1-Acyl-sn-glycero-3-phosphoglycerol (n-C18:1) + H2O -> Glycerophosphoglycerol + H+ + octadecenoate (n-C18:1)  (cytosol)
   Genes: MUI_RS0116460 or MUI_RS0107085

151. Lysophospholipase L2 (2-acylglycerophosphotidate, n-C12:0), EC 3.1.1.5
   2-dodecanoyl-sn-glycerol 3-phosphate + H2O -> laurate + Glycerol 3-phosphate + 2 H+  (cytosol)
   Genes: MUI_RS0116460 or MUI_RS0107085

152. Lysophospholipase L2 (2-acylglycerophosphotidate, n-C14:0), EC 3.1.1.5
   2-tetradecanoyl-sn-glycerol 3-phosphate + H2O -> Glycerol 3-phosphate + 2 H+ + tetradecanoate (n-C14:0)  (cytosol)
   Genes: MUI_RS0116460 or MUI_RS0107085

153. Lysophospholipase L2 (2-acylglycerophosphotidate, n-C14:1), EC 3.1.1.5
   2-tetradec-7-enoyl-sn-glycerol 3-phosphate + H2O -> Glycerol 3-phosphate + 2 H+ + tetradecenoate (n-C14:1)  (cytosol)
   Genes: MUI_RS0116460 or MUI_RS0107085

154. Lysophospholipase L2 (2-acylglycerophosphotidate, n-C16:0), EC 3.1.1.5
   2-hexadecanoyl-sn-glycerol 3-phosphate + H2O -> Glycerol 3-phosphate + 2 H+ + Hexadecanoate (n-C16:0)  (cytosol)
   Genes: MUI_RS0116460 or MUI_RS0107085

155. Lysophospholipase L2 (2-acylglycerophosphotidate, n-C16:1), EC 3.1.1.5
   2-hexadec-9-enoyl-sn-glycerol 3-phosphate + H2O -> Glycerol 3-phosphate + 2 H+ + Hexadecenoate (n-C16:1)  (cytosol)
   Genes: MUI_RS0116460 or MUI_RS0107085

156. Lysophospholipase L2 (2-acylglycerophosphotidate, n-C18:0), EC 3.1.1.5
   2-octadecanoyl-sn-glycerol 3-phosphate + H2O -> Glycerol 3-phosphate + 2 H+ + octadecanoate (n-C18:0)  (cytosol)
   Genes: MUI_RS0116460 or MUI_RS0107085

157. Lysophospholipase L2 (2-acylglycerophosphotidate, n-C18:1), EC 3.1.1.5
   2-octadec-11-enoyl-sn-glycerol 3-phosphate + H2O -> Glycerol 3-phosphate + 2 H+ + octadecenoate (n-C18:1)  (cytosol)
   Genes: MUI_RS0116460 or MUI_RS0107085

158. Lysophospholipase L2 (2-acylglycerophosphoethanolamine, n-C12:0), EC 3.1.1.5
   2-Acyl-sn-glycero-3-phosphoethanolamine (n-C12:0) + H2O -> laurate + sn-Glycero-3-phosphoethanolamine + H+  (cytosol)
   Genes: MUI_RS0116460 or MUI_RS0107085

159. Lysophospholipase L2 (2-acylglycerophosphoethanolamine, n-C14:0), EC 3.1.1.5
   2-Acyl-sn-glycero-3-phosphoethanolamine (n-C14:0) + H2O -> sn-Glycero-3-phosphoethanolamine + H+ + tetradecanoate (n-C14:0)  (cytosol)
   Genes: MUI_RS0116460 or MUI_RS0107085

160. Lysophospholipase L2 (2-acylglycerophosphoethanolamine, n-C14:1), EC 3.1.1.5
   2-Acyl-sn-glycero-3-phosphoethanolamine (n-C14:1) + H2O -> sn-Glycero-3-phosphoethanolamine + H+ + tetradecenoate (n-C14:1)  (cytosol)
   Genes: MUI_RS0116460 or MUI_RS0107085

161. Lysophospholipase L2 (2-acylglycerophosphoethanolamine, n-C16:0), EC 3.1.1.5
   2-Acyl-sn-glycero-3-phosphoethanolamine (n-C16:0) + H2O -> sn-Glycero-3-phosphoethanolamine + H+ + Hexadecanoate (n-C16:0)  (cytosol)
   Genes: MUI_RS0116460 or MUI_RS0107085

162. Lysophospholipase L2 (2-acylglycerophosphoethanolamine, n-C16:1), EC 3.1.1.5
   2-Acyl-sn-glycero-3-phosphoethanolamine (n-C16:1) + H2O -> sn-Glycero-3-phosphoethanolamine + H+ + Hexadecenoate (n-C16:1)  (cytosol)
   Genes: MUI_RS0116460 or MUI_RS0107085

163. Lysophospholipase L2 (2-acylglycerophosphoethanolamine, n-C18:0), EC 3.1.1.5
   2-Acyl-sn-glycero-3-phosphoethanolamine (n-C18:0) + H2O -> sn-Glycero-3-phosphoethanolamine + H+ + octadecanoate (n-C18:0)  (cytosol)
   Genes: MUI_RS0116460 or MUI_RS0107085

164. Lysophospholipase L2 (2-acylglycerophosphoethanolamine, n-C18:1), EC 3.1.1.5
   2-Acyl-sn-glycero-3-phosphoethanolamine (n-C18:1) + H2O -> sn-Glycero-3-phosphoethanolamine + H+ + octadecenoate (n-C18:1)  (cytosol)
   Genes: MUI_RS0116460 or MUI_RS0107085

165. Lysophospholipase L2 (2-acylglycerophosphoglycerol, n-C12:0), EC 3.1.1.5
   2-Acyl-sn-glycero-3-phosphoglycerol (n-C12:0) + H2O -> laurate + Glycerophosphoglycerol + H+  (cytosol)
   Genes: MUI_RS0116460 or MUI_RS0107085

166. Lysophospholipase L2 (2-acylglycerophosphoglycerol, n-C14:0), EC 3.1.1.5
   2-Acyl-sn-glycero-3-phosphoglycerol (n-C14:0) + H2O -> Glycerophosphoglycerol + H+ + tetradecanoate (n-C14:0)  (cytosol)
   Genes: MUI_RS0116460 or MUI_RS0107085

167. Lysophospholipase L2 (2-acylglycerophosphoglycerol, n-C14:1), EC 3.1.1.5
   2-Acyl-sn-glycero-3-phosphoglycerol (n-C14:1) + H2O -> Glycerophosphoglycerol + H+ + tetradecenoate (n-C14:1)  (cytosol)
   Genes: MUI_RS0116460 or MUI_RS0107085

168. Lysophospholipase L2 (2-acylglycerophosphoglycerol, n-C16:0), EC 3.1.1.5
   2-Acyl-sn-glycero-3-phosphoglycerol (n-C16:0) + H2O -> Glycerophosphoglycerol + H+ + Hexadecanoate (n-C16:0)  (cytosol)
   Genes: MUI_RS0116460 or MUI_RS0107085

169. Lysophospholipase L2 (2-acylglycerophosphoglycerol, n-C16:1), EC 3.1.1.5
   2-Acyl-sn-glycero-3-phosphoglycerol (n-C16:1) + H2O -> Glycerophosphoglycerol + H+ + Hexadecenoate (n-C16:1)  (cytosol)
   Genes: MUI_RS0116460 or MUI_RS0107085

170. Lysophospholipase L2 (2-acylglycerophosphoglycerol, n-C18:0), EC 3.1.1.5
   2-Acyl-sn-glycero-3-phosphoglycerol (n-C18:0) + H2O -> Glycerophosphoglycerol + H+ + octadecanoate (n-C18:0)  (cytosol)
   Genes: MUI_RS0116460 or MUI_RS0107085

171. Lysophospholipase L2 (2-acylglycerophosphoglycerol, n-C18:1), EC 3.1.1.5
   2-Acyl-sn-glycero-3-phosphoglycerol (n-C18:1) + H2O -> Glycerophosphoglycerol + H+ + octadecenoate (n-C18:1)  (cytosol)
   Genes: MUI_RS0116460 or MUI_RS0107085

172. Phosphoethanolamine Cytidyltransferase, EC 2.7.7.14
   CTP + O-phosphonatoethanaminium(1-) + H+ -> CDP-ethanolamine(1-) + Diphosphate  (cytosol)
   Genes: MUI_RS0115245

173. Alkyl Acylglycerol Phosphoethanolamine Transferase
   1-alkyl 2-acylglycerol + CDP-ethanolamine(1-) + H+ -> 1-alkyl 2-acylglycerol 3-phosphoethanolamine + CMP + H2O  (cytosol)
   Genes: MUI_RS0100770 or WP_021359537.1

174. S-Adenosyl-L-Methionine:Ethanolamine-Phosphate N-Methyltransferase, EC 2.1.1.103
   S-Adenosyl-L-methionine + O-phosphonatoethanaminium(1-) <-> N-methylethanolaminium phosphate(1-) + S-Adenosyl-L-homocysteine + H+  (cytosol)
   Genes: WP_016729313.1

175. CTP:N-methylethanolamine-phosphate cytidylyltransferase
   N-methylethanolaminium phosphate(1-) + CTP + H+ <-> CDP-N-methylethanolamine + Diphosphate  (cytosol)
   Genes: MUI_RS0113145 or WP_009892539.1

Subsystem: Glycerophospholipid metabolism